Steroid hormone biosynthesis in an organism or community that the file does not name
Subsystem of salb_target_model_sco (kaist-sbml/gem), a genome-scale metabolic model of an organism or community that the file does not name. It holds 8 reactions and 1 gene.

1. Pregnenolone:NAD+ 3-oxidoreductase (R02216)
   progesterone + NADH + H+ <=> pregnenolone + NAD+  (cytoplasm)
   Genes: XNR_RS19730

2. 11-Deoxycortisol delta5-delat4-isomerase; (R04849)
   11-deoxycortisol + H+ + NADH <=> 17alpha,21-dihydroxypregnenolone + NAD+  (cytoplasm)
   Genes: XNR_RS19730

3. 3beta-Hydroxyandrost-5-en-17-one:NAD+ 3-oxidoreductase/delta5-delta-4 isomerase (R01837)
   androstenedione + NADH + H+ <=> dehydroepiandrosterone + NAD+  (cytoplasm)
   Genes: XNR_RS19730

4. 16alpha-Hydroxyandrost-4-ene-3,17-dione delta5-delat4-isomerase; (R04678)
   16alpha-hydroxyandrost-4-ene-3,17-dione + NADH + H+ <=> 16alpha-hydroxydehydroepiandrosterone + NAD+  (cytoplasm)
   Genes: XNR_RS19730

5. 21-Hydroxypregnenolone:NAD+ 3-oxidoreductase (R04163)
   NADH + 11-deoxycorticosterone + H+ <=> 21-hydroxypregnenolone + NAD+  (cytoplasm)
   Genes: XNR_RS19730

6. Testosterone delta5-delat4-isomerase; (R02499)
   testosterone + NADH + H+ <=> androst-5-ene-3beta,17beta-diol + NAD+  (cytoplasm)
   Genes: XNR_RS19730

7. Cortisol delta5-delat4-isomerase; (R02840)
   cortisol + NADH + H+ <=> 11beta,17alpha,21-trihydroxypregnenolone + NAD+  (cytoplasm)
   Genes: XNR_RS19730

8. 17alpha-Hydroxypregnenolone:NAD+ 3-oxidoreductase (R03327)
   NADH + H+ + 17alpha-hydroxyprogesterone <=> NAD+ + 17alpha-hydroxypregnenolone  (cytoplasm)
   Genes: XNR_RS19730